glycogen biosynthesis I (from ADP-D-Glucose) in Thalassiosira pseudonana
Subsystem of 16bestgem Thalassiosira pseudonana, a genome-scale metabolic model of Thalassiosira pseudonana. It holds 3 reactions and 9 genes.

1. phosphoglucomutase (PHOSPHOGLUCMUT-RXN)
   α-D-glucopyranose 1-phosphate <=> D-glucopyranose 6-phosphate  (cytosol)
   Genes: (THAPSDRAFT_260958) or (THAPSDRAFT_270348) or (THAPSDRAFT_268621) or (THAPS_35231) or (THAPSDRAFT_262059) or (THAPS_263111) or (THAPSDRAFT_25753)

2. (1->4)-alpha-D-glucan:(1->4)-alpha-D-glucan 6-alpha-D-[(1->4)-alpha-D-glucano]-transferase (GLYCOGEN-BRANCH-RXN)
   a (1→4)-α-D-glucan => a glycogen  (cytosol)
   Genes: THAPSDRAFT_bd2107

3. ADP-glucose:1,4-alpha-D-glucan 4-alpha-D-glucosyltransferase (GLYCOGENSYN-RXN)
   ADP-α-D-glucose + a (1→4)-α-D-glucan <=> ADP + a (1→4)-α-D-glucan  (cytosol)
   Genes: THAPSDRAFT_22399